Pathway: Glycine, serine and threonine metabolism - Ehrlichia chaffeensis Saint Vincent
KEGG pathway echv00260
Organism: Ehrlichia chaffeensis Saint Vincent (Prokaryotes > Bacteria > Alphaproteobacteria > Ehrlichia)
The steps and any description are KEGG's general ones. This genome's genes are matched to them by orthology.
Class: Metabolism > Amino acid metabolism

Serine is derived from 3-phospho-D-glycerate, an intermediate of glycolysis, and glycine is derived from serine. Threonine is an essential amino acid, which animals cannot synthesize. In bacteria and plants, threonine is derived from aspartate.

[Reactions]
  L-Aspartate => 4-Phospho-L-aspartate. ATP + L-Aspartate <=> ADP + 4-Phospho-L-aspartate (R00480, EC 2.7.2.4). Catalysed by aspartate kinase: ECHSTV_0161.
  4-Phospho-L-aspartate => L-Aspartate 4-semialdehyde. L-Aspartate 4-semialdehyde + Orthophosphate + NADP+ <=> 4-Phospho-L-aspartate + NADPH + H+ (R02291, EC 1.2.1.11). Catalysed by aspartate-semialdehyde dehydrogenase: asd (ECHSTV_0016).
  Glycine <=> L-Serine. 5,10-Methylenetetrahydrofolate + Glycine + H2O <=> Tetrahydrofolate + L-Serine (R00945, EC 2.1.2.1). Catalysed by glycine hydroxymethyltransferase: ECHSTV_0787.
  Dihydrolipoylprotein => Lipoylprotein. Dihydrolipoylprotein + NAD+ <=> Lipoylprotein + NADH + H+ (R03815, EC 1.8.1.4). Catalysed by dihydrolipoyl dehydrogenase: ECHSTV_0167, ECHSTV_0603.
  Glycine => 5-Aminolevulinate. Succinyl-CoA + Glycine <=> 5-Aminolevulinate + CoA + CO2 (R00830, EC 2.3.1.37). Catalysed by 5-aminolevulinate synthase: hemA (ECHSTV_0975).
  L-Serine => Phosphatidylserine. CDP-diacylglycerol + L-Serine <=> CMP + Phosphatidylserine (R01800, EC 2.7.8.8). Catalysed by CDP-diacylglycerol---serine O-phosphatidyltransferase: ECHSTV_0352.
  2-Phospho-D-glycerate <=> 3-Phospho-D-glycerate (R01518, EC 5.4.2.12). Catalysed by 2,3-bisphosphoglycerate-independent phosphoglycerate mutase: gpmI (ECHSTV_0606).

[Compounds on the reference map, across all species]
CO2; Ammonia; Pyruvate; Glycine; Glyoxylate; L-Aspartate; L-Serine; L-Tryptophan; L-Cysteine; Tetrahydrofolate; 2-Oxobutanoate; Choline; 5,10-Methylenetetrahydrofolate; Hydroxypyruvate; L-Threonine; 3-Phospho-D-glycerate; Sarcosine; D-Glycerate; L-Homoserine; Creatine; 5-Aminolevulinate; L-Aspartate 4-semialdehyde; Methylglyoxal; Betaine aldehyde; Guanidinoacetate; 2-Phospho-D-glycerate; Betaine; D-Serine; 1,3-Diaminopropane; O-Phospho-L-serine; N,N-Dimethylglycine; O-Phospho-L-homoserine; [Protein]-S8-aminomethyldihydrolipoyllysine; Aminoacetone; Lipoylprotein; L-Cystathionine; Phosphatidylserine; Dihydrolipoylprotein; 4-Phospho-L-aspartate; (R)-1-Aminopropan-2-ol; 3-Phosphonooxypyruvate; L-2,4-Diaminobutanoate; L-2-Amino-3-oxobutanoic acid; L-Allothreonine; Ectoine; N(gamma)-Acetyldiaminobutyrate; 5-Hydroxyectoine; N(alpha)-Acetyl-L-2,4-diaminobutyrate

[Related pathways]
  Glycolysis / Gluconeogenesis; Citrate cycle (TCA cycle); Purine metabolism; Alanine, aspartate and glutamate metabolism; Cysteine and methionine metabolism; Lysine biosynthesis; Arginine and proline metabolism; D-Amino acid metabolism; Glycerophospholipid metabolism; Pyruvate metabolism; Glyoxylate and dicarboxylate metabolism; Propanoate metabolism; Methane metabolism; Porphyrin metabolism
